Oscillatoria-nigro-viridis (paromita98/RECONSTRUCTION-OF-GENOME-SCALE-METABOLIC-MODEL): CMP-legionaminate biosynthesis I
Organism: an organism or community that the file does not name
3 reactions and 2 genes.

- L-Glutamine + D-fructose-6-phosphate ⇌ L-Glutamate + D-Glucosamine phosphate in the cytosol. L-glutamine:D-fructose-6-phosphate isomerase (deaminating) (EC 2.6.1.16, 5.3.1.19), encoded by NC_019729_1_2590315_2592234. KEGG R00768; MetaNetX MNXR106675.
- L-Glutamine + 6-O-phosphonato-beta-D-fructofuranose ⇌ L-Glutamate + D-Glucosamine phosphate in the cytosol. L-glutamine:D-fructose-6-phosphate isomerase (deaminating) (EC 2.6.1.16, 5.3.1.19), encoded by NC_019729_1_2590315_2592234.
- D-Glucosamine1-phosphate ⇌ D-Glucosamine phosphate in the cytosol. D-Glucosamine 1-phosphate 1,6-phosphomutase (EC 5.4.2.10), encoded by NC_019729_1_5434862_5433519. KEGG R02060; MetaNetX MNXR102526.

Genes: NC_019729_1_2590315_2592234, NC_019729_1_5434862_5433519